One subsystem of 1138383.25 (emmamglass/ProbioticsAndWomensHealth), a genome-scale metabolic model of Mycobacterium paraintracellulare: 3 reactions and 5 genes.
The model file names no subsystems; reactions are grouped by the subsystem or pathway that their identifiers have in BiGG, VMH, KEGG or MetaCyc, so a group may be only a fragment of its pathway.
Gene identifiers with a prefix, such as rrs:RoseRS_2559, appear to be sequence matches in KEGG and can belong to other species.

1. ALAR, EC 5.1.1.1
   L-Alanine ⇌ D-Alanine  (cytosol)
   Genes: rrs:RoseRS_2559 or cbq:AL705_02610 or mid:MIP_06403

2. D-Alanine:poly(ribitol phosphate) ligase (AMP-forming), EC 6.1.1.13
   (Ribitol phosphate)n + ATP + D-Alanine ⇌ O-D-Alanyl-poly(ribitol phosphate) + PPi + AMP + H+  (cytosol)
   Genes: mxe:MYXE_01120

3. ALAALAr, EC 6.3.2.4
   ATP + 2 D-Alanine → ADP + Phosphate + H+ + Ala-Ala  (cytosol)
   Genes: mid:MIP_05518

Subsystem: D-Alanine metabolism